# Nitrogen cycle - Marinomonas primoryensis
KEGG pathway mpri01310
Organism: Marinomonas primoryensis (Prokaryotes > Bacteria > other Gammaproteobacteria > Marinomonas)
Projected from a reference pathway through KEGG orthologs, so not all of it need apply to this organism.
Class: Pathway map

This map is essentially the same as map00910 Nitrogen metabolism, but an emphasis here is how chemical compounds are transformed as a biogeochemical cycle and how different microorganisms are involved in specific transformation processes represented by KEGG module M numbers. They include: nitrogen fixation of converting atmospheric nitrogen to ammonia by diazotrophs, such as Rhizobium and Klebsiella, nitrification or oxidation of ammonia to nitrite and nitrate by denitrifying bacteria, such as Nitrosospira, denitrification or reduction of nitrate ultimately to molecular nitrogen by denitrifying bacteria, such as Pseudomonas, dissimilatory nitrate reduction from nitrate to ammonia by many bacteria including Enterobacteria, and annamox or anaerobic ammonium oxidation for conversion of nitrite and ammonium ion directly to molecular nitrogen by certain Planctomycetota. In the nitrogen cycle, eukaryotes are involved only in the energy-consuming assimilatory nitrate reduction. More details of organism groups responsible for each transformation step can be viewed from Taxonomy mapping.

## Assimilatory nitrate reduction, nitrate => ammonia (module M00531, partly present)
1) Nitrate => Nitrite. Nitrite + Acceptor + H2O <=> Nitrate + Reduced acceptor (R00798, EC 1.7.99.-). Catalysed by assimilatory nitrate reductase catalytic subunit: MP3633_1394.
2) Nitrite => Ammonia. Ammonia + 3 NAD+ + 2 H2O <=> Nitrite + 3 NADH + 3 H+ (R00787, EC 1.7.1.15, 1.7.1.4). Catalysed by nitrite reductase (NADH) large subunit: MP3633_1392; nitrite reductase (NADH) small subunit: MP3633_1393; nitrite reductase [NAD(P)H] large subunit: MP3633_1391. Alternatively: Ammonia + 3 NADP+ + 2 H2O <=> Nitrite + 3 NADPH + 3 H+ (R00789, EC 1.7.1.4). Catalysed by nitrite reductase [NAD(P)H] large subunit: MP3633_1391.
